A KEGG organism pathway
Organism: Chlamydia trachomatis E/11023 (Prokaryotes > Bacteria > Chlamydiota > Chlamydia)
The steps and any description are KEGG's general ones. This genome's genes are matched to them by orthology.

## Reactions
- 3-Methyl-2-oxobutanoic acid => L-Valine. L-Valine + H2O + NAD+ <=> 3-Methyl-2-oxobutanoic acid + Ammonia + NADH + H+ (R01434, EC 1.4.1.9). Catalysed by leucine dehydrogenase: E11023_04090.
- (S)-3-Methyl-2-oxopentanoic acid => L-Isoleucine. L-Isoleucine + NAD+ + H2O <=> (S)-3-Methyl-2-oxopentanoic acid + Ammonia + NADH + H+ (R02196, EC 1.4.1.9). Catalysed by leucine dehydrogenase: E11023_04090.
- L-Leucine <=> 4-Methyl-2-oxopentanoate. L-Leucine + H2O + NAD+ <=> 4-Methyl-2-oxopentanoate + Ammonia + NADH + H+ (R01088, EC 1.4.1.9). Catalysed by leucine dehydrogenase: E11023_04090.

The pathway described above: Valine, leucine and isoleucine biosynthesis - Chlamydia trachomatis E/11023
KEGG pathway ctg00290
Class: Metabolism > Amino acid metabolism
